# Biosynthesis of secondary metabolites - Marinobacter sp. BSs20148 (part 2 of 3)
KEGG pathway mbs01110
Organism: Marinobacter sp. BSs20148 (Prokaryotes > Bacteria > other Gammaproteobacteria > Marinobacter)
Projected from a reference pathway through KEGG orthologs, so not all of it need apply to this organism.

Riboflavin biosynthesis, plants and bacteria, GTP => riboflavin/FMN/FAD (module M00125, partly present):
2) 2,5-Diamino-6-(5-phospho-D-ribosylamino)pyrimidin-4(3H)-one <=> 5-Amino-6-(5'-phosphoribosylamino)uracil. 2,5-Diamino-6-(5-phospho-D-ribosylamino)pyrimidin-4(3H)-one + H2O <=> 5-Amino-6-(5'-phosphoribosylamino)uracil + Ammonia (R03459, EC 3.5.4.26). Catalysed by diaminohydroxyphosphoribosylaminopyrimidine deaminase / 5-amino-6-(5-phosphoribosylamino)uracil reductase: ribD (MRBBS_0708), MRBBS_1799.
3) 5-Amino-6-(5'-phosphoribosylamino)uracil <=> 5-Amino-6-(5'-phospho-D-ribitylamino)uracil. 5-Amino-6-(5'-phospho-D-ribitylamino)uracil + NADP+ <=> 5-Amino-6-(5'-phosphoribosylamino)uracil + NADPH + H+ (R03458, EC 1.1.1.193). Catalysed by diaminohydroxyphosphoribosylaminopyrimidine deaminase / 5-amino-6-(5-phosphoribosylamino)uracil reductase: ribD, MRBBS_1799.
4) 5-Amino-6-(5'-phospho-D-ribitylamino)uracil <=> 5-Amino-6-(1-D-ribitylamino)uracil. Reaction R07280. No gene is listed for this step.
5) New starting compound: D-Ribulose 5-phosphate <=> L-3,4-Dihydroxybutan-2-one 4-phosphate. D-Ribulose 5-phosphate <=> L-3,4-Dihydroxybutan-2-one 4-phosphate + Formate (R07281, EC 4.1.99.12). Catalysed by 3,4-dihydroxy 2-butanone 4-phosphate synthase / GTP cyclohydrolase II: ribB.
6) 5-Amino-6-(1-D-ribitylamino)uracil + L-3,4-Dihydroxybutan-2-one 4-phosphate <=> 6,7-Dimethyl-8-(D-ribityl)lumazine. 5-Amino-6-(1-D-ribitylamino)uracil + L-3,4-Dihydroxybutan-2-one 4-phosphate <=> 6,7-Dimethyl-8-(D-ribityl)lumazine + 2 H2O + Orthophosphate (R04457, EC 2.5.1.78). Catalysed by 6,7-dimethyl-8-ribityllumazine synthase: ribH (MRBBS_0710).
7) 6,7-Dimethyl-8-(D-ribityl)lumazine <=> Riboflavin. 2 6,7-Dimethyl-8-(D-ribityl)lumazine <=> Riboflavin + 5-Amino-6-(1-D-ribitylamino)uracil (R00066, EC 2.5.1.9). Catalysed by riboflavin synthase: ribE (MRBBS_1052).
8) Riboflavin <=> FMN. ATP + Riboflavin <=> ADP + FMN (R00549, EC 2.7.1.26). Catalysed by riboflavin kinase / FMN adenylyltransferase: ribF (MRBBS_0723).
9) FMN <=> FAD. ATP + FMN <=> Diphosphate + FAD (R00161, EC 2.7.7.2). Catalysed by riboflavin kinase / FMN adenylyltransferase: ribF.

Lysine biosynthesis, DAP aminotransferase pathway, aspartate => lysine (module M00527, partly present):
1) L-Aspartate <=> 4-Phospho-L-aspartate. Reaction R00480 (MRBBS_0174, lysC), as in step 1 of module M00018.
2) 4-Phospho-L-aspartate <=> L-Aspartate 4-semialdehyde. Reaction R02291 (asd), as in step 2 of module M00018.
3) L-Aspartate 4-semialdehyde <=> (2S,4S)-4-Hydroxy-2,3,4,5-tetrahydrodipicolinate. L-Aspartate 4-semialdehyde + Pyruvate <=> (2S,4S)-4-Hydroxy-2,3,4,5-tetrahydrodipicolinate + H2O (R10147, EC 4.3.3.7). Catalysed by 4-hydroxy-tetrahydrodipicolinate synthase: dapA (MRBBS_2301), dapA (MRBBS_3766).
4) (2S,4S)-4-Hydroxy-2,3,4,5-tetrahydrodipicolinate <=> 2,3,4,5-Tetrahydrodipicolinate. 2,3,4,5-Tetrahydrodipicolinate + NAD+ + H2O <=> (2S,4S)-4-Hydroxy-2,3,4,5-tetrahydrodipicolinate + NADH + H+ (R04198, EC 1.17.1.8). Catalysed by 4-hydroxy-tetrahydrodipicolinate reductase: dapB (MRBBS_3350). Alternatively: 2,3,4,5-Tetrahydrodipicolinate + NADP+ + H2O <=> (2S,4S)-4-Hydroxy-2,3,4,5-tetrahydrodipicolinate + NADPH + H+ (R04199, EC 1.17.1.8). Catalysed by 4-hydroxy-tetrahydrodipicolinate reductase: dapB.
5) 2,3,4,5-Tetrahydrodipicolinate <=> LL-2,6-Diaminoheptanedioate. Reaction R07613. No gene is listed for this step.
6) LL-2,6-Diaminoheptanedioate <=> meso-2,6-Diaminoheptanedioate (R02735, EC 5.1.1.7). Catalysed by diaminopimelate epimerase: dapF (MRBBS_0506).
7) meso-2,6-Diaminoheptanedioate <=> L-Lysine. meso-2,6-Diaminoheptanedioate <=> L-Lysine + CO2 (R00451, EC 4.1.1.20). Catalysed by diaminopimelate decarboxylase: lysA (MRBBS_0505).

Glyoxylate cycle (module M00012, partly present):
1) Acetyl-CoA + Oxaloacetate <=> Citrate. Citrate + CoA <=> Acetyl-CoA + H2O + Oxaloacetate (R00351, EC 2.3.3.1, 2.3.3.5). Catalysed by citrate synthase: gltA (MRBBS_1703); 2-methylcitrate synthase: prpC (MRBBS_2224).
2) Citrate <=> cis-Aconitate. Citrate <=> cis-Aconitate + H2O (R01325, EC 4.2.1.3). Catalysed by aconitate hydratase: MRBBS_1923, acnA (MRBBS_3639); aconitate hydratase 2 / 2-methylisocitrate dehydratase: acnB (MRBBS_2454).
3) cis-Aconitate <=> Isocitrate. Isocitrate <=> cis-Aconitate + H2O (R01900, EC 4.2.1.3). Catalysed by aconitate hydratase: MRBBS_1923, acnA; aconitate hydratase 2 / 2-methylisocitrate dehydratase: acnB.
4) Isocitrate <=> Glyoxylate. Isocitrate <=> Succinate + Glyoxylate (R00479, EC 4.1.3.1). Catalysed by isocitrate/methylisocitrate lyase: MRBBS_3504.
5) Acetyl-CoA + Glyoxylate <=> (S)-Malate. (S)-Malate + CoA <=> Acetyl-CoA + H2O + Glyoxylate (R00472, EC 2.3.3.9). Catalysed by malate synthase: glcB (MRBBS_2443).
6) (S)-Malate <=> Oxaloacetate. Reaction R00342. No gene is listed for this step.

Pantothenate biosynthesis, valine/L-aspartate => pantothenate (module M00119, partly present):
1) L-Valine <=> 3-Methyl-2-oxobutanoic acid. Reaction R01214 (ilvE), as in step 5 of module M00019.
2) 3-Methyl-2-oxobutanoic acid <=> 2-Dehydropantoate. 5,10-Methylenetetrahydrofolate + 3-Methyl-2-oxobutanoic acid + H2O <=> Tetrahydrofolate + 2-Dehydropantoate (R01226, EC 2.1.2.11). Catalysed by 3-methyl-2-oxobutanoate hydroxymethyltransferase: panB (MRBBS_0570), panB (MRBBS_1269).
3) 2-Dehydropantoate <=> (R)-Pantoate. (R)-Pantoate + NADP+ <=> 2-Dehydropantoate + NADPH + H+ (R02472, EC 1.1.1.169). Catalysed by 2-dehydropantoate 2-reductase: panE (MRBBS_1475), MRBBS_3180.
4) New starting compound: L-Aspartate <=> beta-Alanine. L-Aspartate <=> beta-Alanine + CO2 (R00489, EC 4.1.1.15). Catalysed by glutamate decarboxylase: MRBBS_3581.
5) (R)-Pantoate + beta-Alanine <=> Pantothenate. ATP + (R)-Pantoate + beta-Alanine <=> AMP + Diphosphate + Pantothenate (R02473, EC 6.3.2.1). Catalysed by pantoate--beta-alanine ligase: panC (MRBBS_0569).

Ornithine-ammonia cycle (module M00978, partly present):
1) Ammonia <=> L-Glutamine. ATP + L-Glutamate + Ammonia <=> ADP + Orthophosphate + L-Glutamine (R00253, EC 6.3.1.2). Catalysed by glutamine synthetase: puuA (MRBBS_0399), glnA (MRBBS_0644), glnT (MRBBS_3244).
2) L-Glutamine <=> Carbamoyl phosphate. 2 ATP + L-Glutamine + HCO3- + H2O <=> 2 ADP + Orthophosphate + L-Glutamate + Carbamoyl phosphate (R00575, EC 6.3.5.5). Catalysed by carbamoyl-phosphate synthase large subunit: carB (MRBBS_3348); carbamoyl-phosphate synthase small subunit: carA (MRBBS_3349).
3) Carbamoyl phosphate <=> L-Citrulline. Carbamoyl phosphate + L-Ornithine <=> Orthophosphate + L-Citrulline (R01398, EC 2.1.3.3). Catalysed by ornithine carbamoyltransferase: argF (MRBBS_0238), argF (MRBBS_0934).
4) L-Citrulline <=> N-(L-Arginino)succinate. ATP + L-Citrulline + L-Aspartate <=> AMP + Diphosphate + N-(L-Arginino)succinate (R01954, EC 6.3.4.5). Catalysed by argininosuccinate synthase: argG (MRBBS_0955).
5) N-(L-Arginino)succinate <=> L-Arginine. N-(L-Arginino)succinate <=> Fumarate + L-Arginine (R01086, EC 4.3.2.1). Catalysed by argininosuccinate lyase: argH (MRBBS_0504).
6) L-Arginine <=> CO2 + Ammonia. Reaction R13308. No gene is listed for this step.

Tyrosine biosynthesis, chorismate => arogenate => tyrosine (module M00040, partly present):
1) Chorismate <=> Prephenate (R01715, EC 5.4.99.5). Catalysed by chorismate mutase / prephenate dehydratase: pheA (MRBBS_1521).
2) Prephenate <=> L-Arogenate. Reaction R01731. No gene is listed for this step.
3) L-Arogenate <=> L-Tyrosine. L-Arogenate + NAD+ <=> L-Tyrosine + CO2 + NADH + H+ (R00732, EC 1.3.1.43). Catalysed by cyclohexadieny/prephenate dehydrogenase / 3-phosphoshikimate 1-carboxyvinyltransferase: aroA.

Zeaxanthin biosynthesis, lycopene => beta-carotene => zeaxanthin (module M01045, partly present):
1) Lycopene <=> gamma-Carotene (R05341, EC 5.5.1.19). Catalysed by lycopene beta-cyclase: MRBBS_2789.
2) gamma-Carotene <=> beta-Carotene (R03824, EC 5.5.1.19). Catalysed by lycopene beta-cyclase: MRBBS_2789.
3) beta-Carotene <=> beta-Cryptoxanthin. Reaction R07558. No gene is listed for this step.
4) beta-Cryptoxanthin <=> Zeaxanthin. Reaction R07559. No gene is listed for this step.

Further reactions:
  3-Oxo-OPC8-CoA <=> OPC6-CoA. OPC6-CoA + Acetyl-CoA <=> CoA + 3-Oxo-OPC8-CoA (R07891, EC 2.3.1.16). Catalysed by acetyl-CoA acyltransferase: fadA (MRBBS_3167), fadA (MRBBS_1700).
  3-Oxo-OPC6-CoA <=> OPC4-CoA. OPC4-CoA + Acetyl-CoA <=> CoA + 3-Oxo-OPC6-CoA (R07895, EC 2.3.1.16). Catalysed by acetyl-CoA acyltransferase: fadA.
  3-Oxo-OPC4-CoA <=> (+)-7-Isojasmonic acid CoA. (+)-7-Isojasmonic acid CoA + Acetyl-CoA <=> CoA + 3-Oxo-OPC4-CoA (R07899, EC 2.3.1.16). Catalysed by acetyl-CoA acyltransferase: fadA.
  Acetyl-CoA <=> Acetoacetyl-CoA. 2 Acetyl-CoA <=> CoA + Acetoacetyl-CoA (R00238, EC 2.3.1.16, 2.3.1.9). Catalysed by acetyl-CoA C-acetyltransferase: MRBBS_2574, MRBBS_2677, fadA, phbA (MRBBS_3216); acetyl-CoA acyltransferase: fadA.
  (S)-3-Hydroxy-3-methylglutaryl-CoA <=> (R)-Mevalonate. (R)-Mevalonate + CoA + 2 NAD+ <=> (S)-3-Hydroxy-3-methylglutaryl-CoA + 2 NADH + 2 H+ (R02081, EC 1.1.1.88). Catalysed by hydroxymethylglutaryl-CoA reductase: mvaA (MRBBS_1941).
  trans-Anhydromevalonate 5-phosphate <=> Isopentenyl phosphate. trans-Anhydromevalonate 5-phosphate <=> Isopentenyl phosphate + CO2 (R12895, EC 4.1.1.126). Catalysed by flavin prenyltransferase: MRBBS_0817.
  1,4-Dihydroxy-2-naphthoyl-CoA <=> 1,4-Dihydroxy-2-naphthoate. 1,4-Dihydroxy-2-naphthoyl-CoA + H2O <=> 1,4-Dihydroxy-2-naphthoate + CoA (R07262, EC 3.1.2.28). Catalysed by 1,4-dihydroxy-2-naphthoyl-CoA hydrolase: MRBBS_0279.
  2-Phosphoglycolate <=> Glycolate. 2-Phosphoglycolate + H2O <=> Glycolate + Orthophosphate (R01334, EC 3.1.3.18). Catalysed by phosphoglycolate phosphatase: ppaX (MRBBS_2469), MRBBS_3536.
  Glycolate + Oxygen <=> Glyoxylate + Hydrogen peroxide (R00475, EC 1.1.3.15). Catalysed by glycolate dehydrogenase FAD-linked subunit: glcD (MRBBS_0332); glycolate dehydrogenase FAD-binding subunit: glcE (MRBBS_0331); glycolate dehydrogenase iron-sulfur subunit: glcF (MRBBS_0330).
  Glyoxylate + L-Glutamate <=> 2-Oxoglutarate + Glycine. Glycine + 2-Oxoglutarate <=> Glyoxylate + L-Glutamate (R00372, EC 2.6.1.44). Catalysed by alanine-glyoxylate transaminase / serine-glyoxylate transaminase / serine-pyruvate transaminase: sgaA (MRBBS_0358), sgaA (MRBBS_0374).
  Glycine <=> L-Serine. 5,10-Methylenetetrahydrofolate + Glycine + H2O <=> Tetrahydrofolate + L-Serine (R00945, EC 2.1.2.1). Catalysed by glycine hydroxymethyltransferase: glyA (MRBBS_0706).
  L-Serine + Glyoxylate <=> Hydroxypyruvate + Glycine (R00588, EC 2.6.1.45). Catalysed by alanine-glyoxylate transaminase / serine-glyoxylate transaminase / serine-pyruvate transaminase: sgaA.
  Hydroxypyruvate <=> D-Glycerate. D-Glycerate + NAD+ <=> Hydroxypyruvate + NADH + H+ (R01388, EC 1.1.1.29). Catalysed by glycerate dehydrogenase: hprA (MRBBS_3162).
  Glycine <=> Ammonia. Glycine + Tetrahydrofolate + NAD+ <=> 5,10-Methylenetetrahydrofolate + Ammonia + CO2 + NADH + H+ (R01221, EC 1.4.1.27). Catalysed by dihydrolipoyl dehydrogenase: lpdG (MRBBS_1710), lpdA (MRBBS_3515); glycine cleavage system H protein: gcvH (MRBBS_0676).
  1,4-Dihydroxy-2-naphthoate + all-trans-Polyprenyl diphosphate <=> Demethylmenaquinol. all-trans-Polyprenyl diphosphate + 1,4-Dihydroxy-2-naphthoate <=> Demethylmenaquinol + Diphosphate + CO2 (R10757, EC 2.5.1.74). Catalysed by 1,4-dihydroxy-2-naphthoate polyprenyltransferase: menA (MRBBS_3711).
  Demethylmenaquinol <=> Menaquinol. Demethylmenaquinol + S-Adenosyl-L-methionine <=> Menaquinol + S-Adenosyl-L-homocysteine (R09736, EC 2.1.1.163). Catalysed by demethylmenaquinone methyltransferase / 2-methoxy-6-polyprenyl-1,4-benzoquinol methylase: ubiE.
  D-Mannose 6-phosphate <=> D-Mannose 1-phosphate (R01818, EC 5.4.2.8). Catalysed by phosphomannomutase: manB (MRBBS_0470); phosphomannomutase / phosphoglucomutase: algC (MRBBS_3555).
  D-Mannose 1-phosphate <=> GDP-mannose. GTP + D-Mannose 1-phosphate <=> Diphosphate + GDP-mannose (R00885, EC 2.7.7.13). Catalysed by mannose-1-phosphate guanylyltransferase: manC (MRBBS_0662), manC (MRBBS_2173).
  Anthraniloyl-CoA <=> 2-Methylquinolin-4-ol. Anthraniloyl-CoA + 2 Malonyl-CoA <=> 2-Methylquinolin-4-ol + 3 CO2 + 3 CoA (R12049, EC 2.3.1.-). Catalysed by acyl carrier protein: acpP (MRBBS_2461).
  Indoleglycerol phosphate <=> Indole. Indoleglycerol phosphate <=> Indole + D-Glyceraldehyde 3-phosphate (R02340, EC 4.2.1.20). Catalysed by tryptophan synthase alpha chain: trpA; tryptophan synthase beta chain: trpB.
  L-Methionine <=> S-Adenosyl-L-methionine. Orthophosphate + Diphosphate + S-Adenosyl-L-methionine <=> ATP + L-Methionine + H2O (R00177, EC 2.5.1.6). Catalysed by S-adenosylmethionine synthetase: metK (MRBBS_3098).
  (R)-5-Diphosphomevalonate <=> Isopentenyl diphosphate. ATP + (R)-5-Diphosphomevalonate <=> ADP + Orthophosphate + Isopentenyl diphosphate + CO2 (R01121, EC 4.1.1.33). Catalysed by diphosphomevalonate decarboxylase: MRBBS_1939.
  L-Serine <=> O-Acetyl-L-serine. L-Serine + Acetyl-CoA <=> O-Acetyl-L-serine + CoA (R00586, EC 2.3.1.30). Catalysed by serine O-acetyltransferase: cysE (MRBBS_1671).
  delta-Carotene <=> alpha-Carotene (R06962, EC 5.5.1.19). Catalysed by lycopene beta-cyclase: MRBBS_2789.
  Prephenate <=> Phenylpyruvate. Prephenate <=> Phenylpyruvate + H2O + CO2 (R01373, EC 4.2.1.51). Catalysed by chorismate mutase / prephenate dehydratase: pheA.
  Phenylpyruvate <=> L-Phenylalanine. L-Phenylalanine + 2-Oxoglutarate <=> Phenylpyruvate + L-Glutamate (R00694, EC 2.6.1.1, 2.6.1.9). Catalysed by aspartate aminotransferase: aatA (MRBBS_1530); histidinol-phosphate aminotransferase: hisC2, hisC1.
  L-Arogenate <=> L-Phenylalanine. L-Arogenate <=> L-Phenylalanine + H2O + CO2 (R00691, EC 4.2.1.51). Catalysed by chorismate mutase / prephenate dehydratase: pheA.
  L-Glutamate + L-Cysteine => gamma-L-Glutamyl-L-cysteine. ATP + L-Glutamate + L-Cysteine <=> ADP + Orthophosphate + gamma-L-Glutamyl-L-cysteine (R00894, EC 6.3.2.2). Catalysed by glutamate---cysteine ligase: gshA (MRBBS_0478).
  trans,trans-Farnesyl diphosphate <=> di-trans,poly-cis-Undecaprenyl diphosphate. trans,trans-Farnesyl diphosphate + 8 Isopentenyl diphosphate <=> di-trans,poly-cis-Undecaprenyl diphosphate + 8 Diphosphate (R06447, EC 2.5.1.31). Catalysed by undecaprenyl diphosphate synthase: uppS (MRBBS_1158).
  trans,trans-Farnesyl diphosphate <=> all-trans-Octaprenyl diphosphate. trans,trans-Farnesyl diphosphate + 5 Isopentenyl diphosphate <=> all-trans-Octaprenyl diphosphate + 5 Diphosphate (R09248, EC 2.5.1.90). Catalysed by octaprenyl-diphosphate synthase: ispB (MRBBS_0716).
  Acyl-carrier protein + Malonyl-CoA <=> Malonyl-[acyl-carrier protein]. Malonyl-CoA + Acyl-carrier protein <=> CoA + Malonyl-[acyl-carrier protein] (R01626, EC 2.3.1.39). Catalysed by [acyl-carrier-protein] S-malonyltransferase: fabD (MRBBS_2463).
  Acetyl-CoA <=> Malonyl-CoA. ATP + Acetyl-CoA + HCO3- <=> ADP + Orthophosphate + Malonyl-CoA (R00742, EC 6.4.1.2). Catalysed by acetyl-CoA carboxylase, biotin carboxylase subunit: accC (MRBBS_3487); acetyl-CoA carboxylase carboxyl transferase subunit alpha: accA (MRBBS_1427); acetyl-CoA carboxylase carboxyl transferase subunit beta: accD (MRBBS_2126); acetyl-CoA carboxylase biotin carboxyl carrier protein: accB (MRBBS_3486).
  Acetaldehyde <=> Acetate. Acetaldehyde + NAD+ + H2O <=> Acetate + NADH + H+ (R00710, EC 1.2.1.3). Catalysed by aldehyde dehydrogenase (NAD+): MRBBS_3078, yfmT (MRBBS_3883).
  Acetate <=> Acetyl-CoA. ATP + Acetate + CoA <=> AMP + Diphosphate + Acetyl-CoA (R00235, EC 6.2.1.1). Catalysed by acetyl-CoA synthetase: acsA (MRBBS_2594), acsA (MRBBS_2633).
  Propanoyl-CoA + Acetyl-CoA <=> 2-Methylacetoacetyl-CoA. Propanoyl-CoA + Acetyl-CoA <=> CoA + 2-Methylacetoacetyl-CoA (R00927, EC 2.3.1.16). Catalysed by acetyl-CoA acyltransferase: fadA.
  Acetaldehyde <=> Acetate. Acetaldehyde + NADP+ + H2O <=> Acetate + NADPH + H+ (R00711, EC 1.2.1.-). Catalysed by aldehyde dehydrogenase: aldA (MRBBS_1214).
  Malonyl-CoA <=> Dodecanoyl-[acyl-carrier protein]. Malonyl-CoA + Acetyl-CoA <=> Dodecanoyl-[acyl-carrier protein] (R11671). Catalysed by 3-oxoacyl-[acyl-carrier protein] reductase: MRBBS_0959, fabG (MRBBS_0973), fabG (MRBBS_1362), fabG (MRBBS_2462), ymfI (MRBBS_2944), fabG (MRBBS_3737); enoyl-[acyl-carrier protein] reductase I: fabI (MRBBS_2113); [acyl-carrier-protein] S-malonyltransferase: fabD.
  L-Aspartate <=> Oxaloacetate. L-Aspartate + 2-Oxoglutarate <=> Oxaloacetate + L-Glutamate (R00355, EC 2.6.1.1). Catalysed by aspartate aminotransferase: aatA.
  Oxaloacetate <=> Phosphoenolpyruvate. ATP + Oxaloacetate <=> ADP + Phosphoenolpyruvate + CO2 (R00341, EC 4.1.1.49). Catalysed by phosphoenolpyruvate carboxykinase (ATP): pckA (MRBBS_3671).
  Pyruvate <=> Phosphoenolpyruvate. ATP + Pyruvate + H2O <=> AMP + Phosphoenolpyruvate + Orthophosphate (R00199, EC 2.7.9.2). Catalysed by pyruvate, water dikinase: ppsA (MRBBS_2479).
  Pyruvate <=> Phosphoenolpyruvate. ATP + Pyruvate <=> ADP + Phosphoenolpyruvate (R00200, EC 2.7.1.40). Catalysed by pyruvate kinase: pykA (MRBBS_2423).
  Pyruvate <=> Acetyl-CoA. Pyruvate + CoA + NAD+ <=> Acetyl-CoA + CO2 + NADH + H+ (R00209, EC 1.2.1.104). Catalysed by pyruvate dehydrogenase E1 component: aceE (MRBBS_3317); dihydrolipoyl dehydrogenase: lpdG, lpdA; pyruvate dehydrogenase E2 component (dihydrolipoyllysine-residue acetyltransferase): aceF (MRBBS_3316).
  4-Coumarate <=> 4-Hydroxystyrene. 4-Coumarate <=> 4-Hydroxystyrene + CO2 (R02952, EC 4.1.1.102). Catalysed by flavin prenyltransferase: MRBBS_0817.
  Sinapyl alcohol <=> Syringyl lignin (R03919, EC 1.11.1.21). Catalysed by catalase-peroxidase: katG (MRBBS_1550).
  L-Tyrosine <=> 3-(4-Hydroxyphenyl)pyruvate. L-Tyrosine + 2-Oxoglutarate <=> 3-(4-Hydroxyphenyl)pyruvate + L-Glutamate (R00734, EC 2.6.1.1, 2.6.1.9). Catalysed by aspartate aminotransferase: aatA; histidinol-phosphate aminotransferase: hisC2, hisC1.
  Coniferyl alcohol <=> Guaiacyl lignin (R02596, EC 1.11.1.21). Catalysed by catalase-peroxidase: katG.
  4-Coumaryl alcohol <=> p-Hydroxyphenyl lignin (R04007, EC 1.11.1.21). Catalysed by catalase-peroxidase: katG.
  all-trans-Neurosporene <=> beta-Zeacarotene (R04801, EC 5.5.1.19). Catalysed by lycopene beta-cyclase: MRBBS_2789.
  Dimethylallyl diphosphate <=> tRNA containing 6-isopentenyladenosine. Dimethylallyl diphosphate + tRNA adenine <=> Diphosphate + tRNA containing 6-isopentenyladenosine (R01122, EC 2.5.1.75). Catalysed by tRNA dimethylallyltransferase: miaA (MRBBS_2754).
  Dimethylallyl diphosphate <=> 1-Hydroxy-2-methyl-2-butenyl 4-diphosphate. Dimethylallyl diphosphate + 2 Oxidized ferredoxin + H2O <=> 1-Hydroxy-2-methyl-2-butenyl 4-diphosphate + 2 Reduced ferredoxin + 2 H+ (R08210, EC 1.17.7.4). Catalysed by 4-hydroxy-3-methylbut-2-en-1-yl diphosphate reductase: ispH.
  Menaquinone <=> Menaquinol. Menaquinone + H+ + NADH <=> Menaquinol + NAD+ (R02964, EC 1.6.5.2). Catalysed by NAD(P)H dehydrogenase (quinone): wrbA (MRBBS_1422).
  Phylloquinol <=> Phylloquinone. Phylloquinone + NADH + H+ <=> Phylloquinol + NAD+ (R03816, EC 1.6.5.2). Catalysed by NAD(P)H dehydrogenase (quinone): wrbA.
  Diacetyl <=> (S)-Acetoin. Diacetyl + NADH + H+ <=> (S)-Acetoin + NAD+ (R09078, EC 1.1.1.304). Catalysed by meso-butanediol dehydrogenase / (S,S)-butanediol dehydrogenase / diacetyl reductase: fabG (MRBBS_3187).
  L-Valine <=> 3-Methyl-2-oxobutanoic acid. L-Valine + Pyruvate <=> 3-Methyl-2-oxobutanoic acid + L-Alanine (R01215, EC 2.6.1.66). Catalysed by valine--pyruvate aminotransferase: avtA (MRBBS_1454); alanine-synthesizing transaminase: yfbQ (MRBBS_2382).
  L-Valine <=> 3-Methyl-2-oxobutanoic acid. L-Valine + H2O + NAD+ <=> 3-Methyl-2-oxobutanoic acid + Ammonia + NADH + H+ (R01434, EC 1.4.1.9). Catalysed by leucine dehydrogenase: ldh (MRBBS_3059).
  L-Isoleucine <=> (S)-3-Methyl-2-oxopentanoic acid. L-Isoleucine + NAD+ + H2O <=> (S)-3-Methyl-2-oxopentanoic acid + Ammonia + NADH + H+ (R02196, EC 1.4.1.9). Catalysed by leucine dehydrogenase: ldh.
  2-Oxoglutarate <=> Succinyl-CoA. 2-Oxoglutarate + CoA + NAD+ <=> Succinyl-CoA + CO2 + NADH + H+ (R08549, EC 1.2.1.105). Catalysed by 2-oxoglutarate dehydrogenase E1 component: sucA (MRBBS_1708); dihydrolipoyl dehydrogenase: lpdG, lpdA; 2-oxoglutarate dehydrogenase E2 component (dihydrolipoamide succinyltransferase): sucB (MRBBS_1709).
  L-Glutamate <=> 2-Oxoglutarate. 2 L-Glutamate + NADP+ <=> L-Glutamine + 2-Oxoglutarate + NADPH + H+ (R00114, EC 1.4.1.13). Catalysed by glutamate synthase (NADPH) large chain: gltB (MRBBS_0700), gltB (MRBBS_1925); glutamate synthase (NADPH) small chain: gltD (MRBBS_0701), MRBBS_1924.
  L-Glutamate <=> L-Glutamyl 5-phosphate. ATP + L-Glutamate <=> ADP + L-Glutamyl 5-phosphate (R00239, EC 2.7.2.11). Catalysed by glutamate 5-kinase: proB (MRBBS_0720).
  L-Glutamate <=> N-Acetyl-L-glutamate. Acetyl-CoA + L-Glutamate <=> CoA + N-Acetyl-L-glutamate (R00259, EC 2.3.1.1). Catalysed by glutamate N-acetyltransferase / amino-acid N-acetyltransferase: argJ (MRBBS_0783); amino-acid N-acetyltransferase: argA (MRBBS_3551).
  N-Acetyl-L-glutamate <=> N-Acetyl-L-glutamate 5-phosphate. ATP + N-Acetyl-L-glutamate <=> ADP + N-Acetyl-L-glutamate 5-phosphate (R02649, EC 2.7.2.8). Catalysed by acetylglutamate kinase: argB (MRBBS_3554).
  Links L-2,4-Diaminobutanoate and 1,3-Diaminopropane. L-2,4-Diaminobutanoate <=> 1,3-Diaminopropane + CO2 (R07650, EC 4.1.1.86). Catalysed by L-2,4-diaminobutyrate decarboxylase: ddc (MRBBS_3775).
  Uroporphyrinogen I <=> Coproporphyrinogen I. Uroporphyrinogen I <=> Coproporphyrinogen I + 4 CO2 (R04972, EC 4.1.1.37). Catalysed by uroporphyrinogen decarboxylase: hemE.
  Heme <=> Heme O. Heme + H2O + trans,trans-Farnesyl diphosphate <=> Heme O + Diphosphate (R07411, EC 2.5.1.141). Catalysed by heme o synthase: cyoE (MRBBS_0068).
  Heme O <=> Heme A. Heme O + H2O + 2 Acceptor <=> Heme A + 2 Reduced acceptor (R07412, EC 1.17.99.9). Catalysed by heme a synthase: ctaA (MRBBS_0067).
  3-Phospho-D-glycerate <=> 3-Phospho-D-glyceroyl phosphate. ATP + 3-Phospho-D-glycerate <=> ADP + 3-Phospho-D-glyceroyl phosphate (R01512, EC 2.7.2.3). Catalysed by phosphoglycerate kinase: pgk (MRBBS_3094).
  3-Phospho-D-glycerate <=> 3-Phosphonooxypyruvate. 3-Phospho-D-glycerate + NAD+ <=> 3-Phosphonooxypyruvate + NADH + H+ (R01513, EC 1.1.1.95). Catalysed by D-3-phosphoglycerate dehydrogenase / 2-oxoglutarate reductase: serA (MRBBS_2787).
  L-Serine <=> Pyruvate. L-Serine <=> Pyruvate + Ammonia (R00220, EC 4.3.1.17, 4.3.1.19). Catalysed by L-serine dehydratase: sdaA (MRBBS_0442); threonine dehydratase: ilvA (MRBBS_3480).
  L-Serine <=> O-Phospho-L-serine. O-Phospho-L-serine + H2O <=> L-Serine + Orthophosphate (R00582, EC 3.1.3.3). Catalysed by phosphoserine phosphatase: MRBBS_2769; phosphoserine / homoserine phosphotransferase: MRBBS_2146.
  O-Phospho-L-serine <=> 3-Phosphonooxypyruvate. O-Phospho-L-serine + 2-Oxoglutarate <=> 3-Phosphonooxypyruvate + L-Glutamate (R04173, EC 2.6.1.52). Catalysed by phosphoserine aminotransferase: serC (MRBBS_1520).
  L-Cystathionine <=> L-Cysteine. L-Cystathionine + H2O <=> L-Cysteine + Ammonia + 2-Oxobutanoate (R01001, EC 4.4.1.1). Catalysed by cystathionine gamma-lyase / homocysteine desulfhydrase: mdeA (MRBBS_2486).
  L-Cystathionine <=> L-Homocysteine. L-Cystathionine + H2O <=> L-Homocysteine + Ammonia + Pyruvate (R01286, EC 4.4.1.13). Catalysed by cysteine-S-conjugate beta-lyase: patB (MRBBS_3709).
  L-Homocysteine <=> L-Methionine. 5-Methyltetrahydrofolate + L-Homocysteine <=> Tetrahydrofolate + L-Methionine (R00946, EC 2.1.1.13). Catalysed by 5-methyltetrahydrofolate--homocysteine methyltransferase: metH (MRBBS_2098).
  2-(2'-Methylthio)ethylmalic acid <=> 3-(2'-Methylthio)ethylmalic acid (R08620, EC 4.2.1.170). Catalysed by 3-isopropylmalate/(R)-2-methylmalate dehydratase large subunit: leuC.
  2-Oxo-5-methylthiopentanoic acid <=> Homomethionine. 2-Oxo-5-methylthiopentanoic acid + L-Amino acid <=> Homomethionine + 2-Oxo acid (R08622, EC 2.6.1.-). Catalysed by branched-chain amino acid aminotransferase: ilvE.
  L-Homocysteine <=> L-Methionine. 5-Methyltetrahydropteroyltri-L-glutamate + L-Homocysteine <=> Tetrahydropteroyltri-L-glutamate + L-Methionine (R04405, EC 2.1.1.14). Catalysed by 5-methyltetrahydropteroyltriglutamate--homocysteine methyltransferase: metE (MRBBS_0674).
  D-Glycerate <=> 2-Phospho-D-glycerate. D-Glycerate + ATP <=> 2-Phospho-D-glycerate + ADP (R08572, EC 2.7.1.165). Catalysed by glycerate 2-kinase: glxK (MRBBS_2915).
  2-Phospho-D-glycerate <=> Phosphoenolpyruvate. 2-Phospho-D-glycerate <=> Phosphoenolpyruvate + H2O (R00658, EC 4.2.1.11). Catalysed by enolase 1/2/3: eno (MRBBS_1431).
  2-Phospho-D-glycerate <=> 3-Phospho-D-glycerate (R01518, EC 5.4.2.12). Catalysed by 2,3-bisphosphoglycerate-independent phosphoglycerate mutase: gpmI (MRBBS_3220).
  Ammonia <=> Carbamoyl phosphate. ATP + Ammonia + HCO3- <=> ADP + Carbamoyl phosphate + H2O (R00150, EC 2.7.2.2). Catalysed by carbamate kinase: arcC (MRBBS_0237).
  Ammonia <=> L-Glutamine. L-Glutamine + H2O <=> L-Glutamate + Ammonia (R00256, EC 6.3.5.5). Catalysed by carbamoyl-phosphate synthase large subunit: carB; carbamoyl-phosphate synthase small subunit: carA.
  L-Proline <=> (S)-1-Pyrroline-5-carboxylate. L-Proline + NAD+ <=> (S)-1-Pyrroline-5-carboxylate + NADH + H+ (R01248, EC 1.5.1.2). Catalysed by pyrroline-5-carboxylate reductase: proC (MRBBS_0534).
  L-Proline <=> (S)-1-Pyrroline-5-carboxylate. L-Proline + NADP+ <=> (S)-1-Pyrroline-5-carboxylate + NADPH + H+ (R01251, EC 1.5.1.2). Catalysed by pyrroline-5-carboxylate reductase: proC.
  L-Proline <=> (S)-1-Pyrroline-5-carboxylate. L-Proline + Quinone <=> (S)-1-Pyrroline-5-carboxylate + Hydroquinone (R01253, EC 1.5.5.2). Catalysed by RHH-type transcriptional regulator, proline utilization regulon repressor / proline dehydrogenase / delta 1-pyrroline-5-carboxylate dehydrogenase: putA (MRBBS_2456), putA (MRBBS_2901).
  ATP + Glycerol <=> ADP + sn-Glycerol 3-phosphate (R00847, EC 2.7.1.30). Catalysed by glycerol kinase: glpK (MRBBS_0351), glpK (MRBBS_2417).
  Links D-Glyceraldehyde and D-Glycerate. D-Glyceraldehyde + NAD+ + H2O <=> D-Glycerate + NADH + H+ (R01752, EC 1.2.1.3). Catalysed by aldehyde dehydrogenase (NAD+): MRBBS_3078, yfmT.
